One subsystem of human (SysBioChalmers/EnzymeConstrained_humanModels), a genome-scale metabolic model of Homo sapiens: 45 reactions and 43 genes.

- [protein]-L-serine + UDP-xylose => UDP + Xyl-L-Ser-[protein] in the endoplasmic reticulum. HMR_7200 (EC 2.4.2.26), encoded by (XYLT2) or (XYLT1).
- UDP-galactose + Xyl-L-Ser-[protein] => Gal-Xyl-L-Ser-[protein] + UDP in the Golgi apparatus. HMR_7202 (EC 2.4.1.133), encoded by B4GALT7.
- Gal-Xyl-L-Ser-[protein] + UDP-galactose => Gal2-Xyl-L-Ser-[protein] + UDP in the Golgi apparatus. HMR_7203 (EC 2.4.1.134), encoded by B3GALT6.
- Gal2-Xyl-L-Ser-[protein] + UDP-glucuronate => 3-beta-D-glucuronosyl-3-beta-D-galactosyl-4-beta-D-galactosyl-O-beta-D-xylosylprotein + UDP in the Golgi apparatus. HMR_7205 (EC 2.4.1.135), encoded by (B3GAT1) or (B3GAT2) or (B3GAT3).
- 3-beta-D-glucuronosyl-3-beta-D-galactosyl-4-beta-D-galactosyl-O-beta-D-xylosylprotein + UDP-N-acetyl-D-galactosamine => chondroitin sulfate precursor (GalNAc-GlcA-(Gal)2-Xyl-L-Ser (protein)) + UDP in the Golgi apparatus. HMR_7206 (EC 2.4.1.174), encoded by (CSGALNACT1) or (CSGALNACT2).
- chondroitin sulfate precursor (GalNAc-GlcA-(Gal)2-Xyl-L-Ser (protein)) + 2 PAPS => chondroitin sulfate A (GalNAc4S-GlcA), B (IdoA2S-GalNAc4S), and E (GalNAc4,6diS-GlcA), precursor 1 + 2 PAP in the Golgi apparatus. HMR_7491 (EC 2.8.2.5, 2.8.2.35), encoded by (CHST12) or (CHST14) or (CHST11) or (CHST13).
- chondroitin sulfate A (GalNAc4S-GlcA), B (IdoA2S-GalNAc4S), and E (GalNAc4,6diS-GlcA), precursor 1 + 2 PAPS => chondroitin sulfate E (GalNAc4,6diS-GlcA), precursor 2 + 2 PAP in the Golgi apparatus. HMR_7492 (EC 2.8.2.17), encoded by CHST7.
- chondroitin sulfate E (GalNAc4,6diS-GlcA), precursor 2 + UDP-glucuronate => chondroitin sulfate E (GalNAc4,6diS-GlcA), precursor 3 + UDP in the Golgi apparatus. HMR_7493 (EC 2.4.1.175, 2.4.1.226), encoded by (CHPF2) or (CHPF) or (CHSY1) or (CHSY3).
- chondroitin sulfate E (GalNAc4,6diS-GlcA), precursor 3 + UDP-N-acetylglucosamine => chondroitin sulfate E (GalNAc4,6diS-GlcA), precursor 4 + UDP in the Golgi apparatus. HMR_7494 (EC 2.4.1.226), encoded by (CHPF) or (CHSY1) or (CSGALNACT1) or (CSGALNACT2) or (CHSY3).
- chondroitin sulfate E (GalNAc4,6diS-GlcA), precursor 4 + PAPS => chondroitin sulfate E (GalNAc4,6diS-GlcA), precursor 5a + PAP in the Golgi apparatus. HMR_7551, encoded by (CHST12) or (CHST14) or (CHST11) or (CHST13).
- chondroitin sulfate E (GalNAc4,6diS-GlcA), precursor 5a + PAPS => chondroitin sulfate E (GalNAc4,6diS-GlcA) proteoglycan + PAP in the Golgi apparatus. HMR_7553 (EC 2.8.2.17), encoded by CHST7.
- chondroitin sulfate E (GalNAc4,6diS-GlcA), precursor 4 + PAPS => chondroitin sulfate E (GalNAc4,6diS-GlcA), precursor 5b + PAP in the Golgi apparatus. HMR_7552 (EC 2.8.2.17, 2.8.2.33), encoded by (CHST3) or (CHST7) or (CHST15).
- chondroitin sulfate E (GalNAc4,6diS-GlcA), precursor 5b + PAPS => chondroitin sulfate E (GalNAc4,6diS-GlcA) proteoglycan + PAP in the Golgi apparatus. HMR_7554, no gene assigned.
- chondroitin sulfate A (GalNAc4S-GlcA), B (IdoA2S-GalNAc4S), and E (GalNAc4,6diS-GlcA), precursor 1 + UDP-glucuronate => chondroitin sulfate A (GalNAc4S-GlcA) and B (IdoA2S-GalNAc4S), precursor 2 + UDP in the Golgi apparatus. HMR_7495 (EC 2.4.1.175, 2.4.1.226), encoded by (CHPF2) or (CHPF) or (CHSY1) or (CHSY3).
- chondroitin sulfate A (GalNAc4S-GlcA) and B (IdoA2S-GalNAc4S), precursor 2 + UDP-N-acetylglucosamine => chondroitin sulfate A (GalNAc4S-GlcA) and B (IdoA2S-GalNAc4S), precursor 3 + UDP in the Golgi apparatus. HMR_7496 (EC 2.4.1.226), encoded by (CHPF) or (CHSY1) or (CSGALNACT1) or (CSGALNACT2) or (CHSY3).
- chondroitin sulfate A (GalNAc4S-GlcA) and B (IdoA2S-GalNAc4S), precursor 3 => chondroitin sulfate B (IdoA2S-GalNAc4S), precursor 4 in the Golgi apparatus. HMR_7497, no gene assigned.
- chondroitin sulfate B (IdoA2S-GalNAc4S), precursor 4 + PAPS => chondroitin sulfate B (IdoA2S-GalNAc4s), precursor 5 + PAP in the Golgi apparatus. HMR_7509 (EC 2.8.2.5, 2.8.2.35), encoded by (CHST12) or (CHST14) or (CHST11) or (CHST13).
- chondroitin sulfate B (IdoA2S-GalNAc4s), precursor 5 + PAPS => chondroitin sulfate B - dermatan sulfate (IdoA2S-GalNAc4S) proteoglycan + PAP in the Golgi apparatus. HMR_7510 (EC 5.1.3.19, 2.8.2.-), encoded by (DSE) or (UST).
- chondroitin sulfate A (GalNAc4S-GlcA) and B (IdoA2S-GalNAc4S), precursor 3 + PAPS => chondroitin sulfate A (GalNAc4S-GlcA) proteoglycan + PAP in the Golgi apparatus. HMR_7498, encoded by (CHST12) or (CHST14) or (CHST11) or (CHST13).
- chondroitin sulfate precursor (GalNAc-GlcA-(Gal)2-Xyl-L-Ser (protein)) + 2 PAPS => chondroitin sulfate C (GalNAc6S-GlcA) and D (GlcNAc6S-GlcA2S), precursor 1 + 2 PAP in the Golgi apparatus. HMR_7519 (EC 2.8.2.17, 2.8.2.33), encoded by (CHST3) or (CHST7) or (CHST15).
- chondroitin sulfate C (GalNAc6S-GlcA) and D (GlcNAc6S-GlcA2S), precursor 1 + 2 PAPS => chondroitin sulfate E (GalNAc4,6diS-GlcA), precursor 2 + 2 PAP in the Golgi apparatus. HMR_7490, no gene assigned.
- chondroitin sulfate C (GalNAc6S-GlcA) and D (GlcNAc6S-GlcA2S), precursor 1 + UDP-glucuronate => chondroitin sulfate C (GalNAc6S-GlcA), precursor 2 + UDP in the Golgi apparatus. HMR_7520 (EC 2.4.1.175, 2.4.1.226), encoded by (CHPF2) or (CHPF) or (CHSY1) or (CHSY3).
- chondroitin sulfate C (GalNAc6S-GlcA), precursor 2 + UDP-N-acetylglucosamine => chondroitin sulfate C (GalNAc6S-GlcA), precursor 3 + UDP in the Golgi apparatus. HMR_7521 (EC 2.4.1.226), encoded by (CHPF) or (CHSY1) or (CSGALNACT1) or (CSGALNACT2) or (CHSY3).
- chondroitin sulfate C (GalNAc6S-GlcA), precursor 3 + PAPS => chondroitin sulfate C (GalNAc6S-GlcA) proteoglycan + PAP in the Golgi apparatus. HMR_7522 (EC 2.8.2.17, 2.8.2.33), encoded by (CHST3) or (CHST7) or (CHST15).
- chondroitin sulfate C (GalNAc6S-GlcA) and D (GlcNAc6S-GlcA2S), precursor 1 + PAPS => chondroitin sulfate D (GlcNAc6S-GlcA2S) precursor 2 + PAP in the Golgi apparatus. HMR_7534 (EC 2.8.2.-), encoded by UST.
- chondroitin sulfate D (GlcNAc6S-GlcA2S) precursor 2 + UDP-glucuronate => chondroitin sulfate D (GlcNAc6S-GlcA2S), precursor 3 + UDP in the Golgi apparatus. HMR_7535 (EC 2.4.1.175, 2.4.1.226), encoded by (CHPF2) or (CHPF) or (CHSY1) or (CHSY3).
- chondroitin sulfate D (GlcNAc6S-GlcA2S), precursor 3 + UDP-N-acetylglucosamine => chondroitin sulfate D (GlcNAc6S-GlcA2S), precursor 4 + UDP in the Golgi apparatus. HMR_7536 (EC 2.4.1.226), encoded by (CHPF) or (CHSY1) or (CSGALNACT1) or (CSGALNACT2) or (CHSY3).
- chondroitin sulfate D (GlcNAc6S-GlcA2S), precursor 4 + PAPS => chondroitin sulfate D (GlcNAc6S-GlcA2S), precursor 5 + PAP in the Golgi apparatus. HMR_7537 (EC 2.8.2.17, 2.8.2.33), encoded by (CHST3) or (CHST7) or (CHST15).
- chondroitin sulfate D (GlcNAc6S-GlcA2S), precursor 5 + PAPS => chondroitin sulfate D (GlcNAc6S-GlcA2S) proteoglycan + PAP in the Golgi apparatus. HMR_7538 (EC 2.8.2.-), encoded by UST.
- 3-beta-D-glucuronosyl-3-beta-D-galactosyl-4-beta-D-galactosyl-O-beta-D-xylosylprotein + UDP-N-acetylglucosamine => heparan sulfate, precursor 1 + UDP in the Golgi apparatus. HMR_7207 (EC 2.4.1.223), encoded by (EXTL3) or (EXTL2).
- heparan sulfate, precursor 1 + UDP-glucuronate => heparan sulfate, precursor 2 + UDP in the Golgi apparatus. HMR_7208 (EC 2.4.1.224, 2.4.1.225), encoded by (EXT2) or (EXT1).
- heparan sulfate, precursor 2 + UDP-N-acetylglucosamine => heparan sulfate, precursor 3 + UDP in the Golgi apparatus. HMR_7209 (EC 2.4.1.223, 2.4.1.224, 2.4.1.225), encoded by (EXTL3) or (EXT2) or (EXTL1) or (EXT1).
- heparan sulfate, precursor 3 + UDP-glucuronate => heparan sulfate, precursor 4 + UDP in the Golgi apparatus. HMR_7210 (EC 2.4.1.224, 2.4.1.225), encoded by (EXT2) or (EXT1).
- heparan sulfate, precursor 4 + UDP-N-acetylglucosamine => heparan sulfate, precursor 5 + UDP in the Golgi apparatus. HMR_7211 (EC 2.4.1.223, 2.4.1.224, 2.4.1.225), encoded by (EXTL3) or (EXT2) or (EXTL1) or (EXT1).
- heparan sulfate, precursor 5 + UDP-glucuronate => heparan sulfate, precursor 6 + UDP in the Golgi apparatus. HMR_7212 (EC 2.4.1.224, 2.4.1.225), encoded by (EXT2) or (EXT1).
- heparan sulfate, precursor 6 + UDP-N-acetylglucosamine => heparan sulfate, precursor 7 + UDP in the Golgi apparatus. HMR_7213 (EC 2.4.1.223, 2.4.1.224, 2.4.1.225), encoded by (EXTL3) or (EXT2) or (EXTL1) or (EXT1).
- heparan sulfate, precursor 7 + UDP-glucuronate => heparan sulfate, precursor 8 + UDP in the Golgi apparatus. HMR_7214 (EC 2.4.1.224, 2.4.1.225), encoded by (EXT2) or (EXT1).
- heparan sulfate, precursor 8 + UDP-N-acetylglucosamine => heparan sulfate, precursor 9 + UDP in the Golgi apparatus. HMR_7215 (EC 2.4.1.223, 2.4.1.224, 2.4.1.225), encoded by (EXTL3) or (EXT2) or (EXTL1) or (EXT1).
- 4 H2O + heparan sulfate, precursor 9 + 4 PAPS => 4 acetate + heparan sulfate, precursor 10 + 4 PAP in the Golgi apparatus. HMR_7216 (EC 2.8.2.8), encoded by (NDST1) or (NDST4) or (NDST3) or (NDST2).
- heparan sulfate, precursor 10 => heparan sulfate, precursor 11 in the Golgi apparatus. HMR_7217 (EC 5.1.3.17), encoded by GLCE.
- heparan sulfate, precursor 11 + 2 PAPS => heparan sulfate, precursor 12 + 2 PAP in the Golgi apparatus. HMR_7218 (EC 2.8.2.-), encoded by HS2ST1.
- heparan sulfate, precursor 12 + 3 PAPS => heparan sulfate, precursor 13 + 3 PAP in the Golgi apparatus. HMR_7219 (EC 2.8.2.-), encoded by (HS6ST1) or (HS6ST2) or (HS6ST3).
- heparan sulfate, precursor 13 + PAPS => heparan sulfate, precursor 14 + PAP in the Golgi apparatus. HMR_7220 (EC 2.8.2.23), encoded by (HS3ST1) or (HS3ST4) or (HS3ST5).
- heparan sulfate, precursor 14 + PAPS => heparan sulfate, precursor 15 + PAP in the Golgi apparatus. HMR_7221 (EC 2.8.2.23, 2.8.2.29), encoded by (HS3ST2) or (HS3ST4) or (HS3ST5).
- heparan sulfate, precursor 15 + PAPS => heparan sulfate proteoglycan + PAP in the Golgi apparatus. HMR_7222 (EC 2.8.2.23, 2.8.2.30), encoded by (HS3ST1) or (HS3ST3B1) or (HS3ST3A1) or (HS3ST6) or (HS3ST4) or (HS3ST5).

Genes: XYLT2, XYLT1, B4GALT7, B3GALT6, B3GAT1, B3GAT2, B3GAT3, CSGALNACT1, CSGALNACT2, EXTL3, EXTL2, EXT2, EXT1, EXTL1, NDST1, NDST4, NDST3, NDST2, GLCE, HS2ST1, HS6ST1, HS6ST2, HS6ST3, HS3ST1, HS3ST4, HS3ST5, HS3ST2, HS3ST3B1, HS3ST3A1, HS3ST6, CHST12, CHST14, CHST11, CHST13, CHST7, CHPF2, CHPF, CHSY1, CHSY3, DSE, UST, CHST3, CHST15

Subsystem: Chondroitin / heparan sulfate biosynthesis